Pathway: Biosynthesis of secondary metabolites - Acinetobacter sp. ESL0695
KEGG pathway aces01110
Organism: Acinetobacter sp. ESL0695
The steps and any description are KEGG's general ones. This genome's genes are matched to them by orthology.
Only part of this genome's gene assignments is listed here.
Class: Pathway map

Reactions
* Pyruvate <=> (S)-2-Acetolactate. (S)-2-Acetolactate + CO2 <=> 2 Pyruvate (R00226, EC 2.2.1.6). Catalysed by acetolactate synthase I/III small subunit: ilvN (OZX61_01835).
* 2-Oxobutanoate <=> (S)-2-Aceto-2-hydroxybutanoate. Pyruvate + 2-Oxobutanoate <=> (S)-2-Aceto-2-hydroxybutanoate + CO2 (R08648, EC 2.2.1.6). Catalysed by acetolactate synthase I/III small subunit: ilvN.
* 3-(Imidazol-4-yl)-2-oxopropyl phosphate <=> L-Histidinol phosphate. L-Histidinol phosphate + 2-Oxoglutarate <=> 3-(Imidazol-4-yl)-2-oxopropyl phosphate + L-Glutamate (R03243, EC 2.6.1.9). Catalysed by histidinol-phosphate aminotransferase: hisC (OZX61_02565).
* L-Glutamate <=> L-Glutamyl-tRNA(Glu). tRNA(Glu) + L-Glutamate + ATP <=> L-Glutamyl-tRNA(Glu) + Diphosphate + AMP (R05578, EC 6.1.1.17). Catalysed by glutamyl-tRNA synthetase: gltX (OZX61_01355).
* L-Glutamyl-tRNA(Glu) <=> (S)-4-Amino-5-oxopentanoate. L-Glutamyl-tRNA(Glu) + NADPH + H+ <=> (S)-4-Amino-5-oxopentanoate + tRNA(Glu) + NADP+ (R04109, EC 1.2.1.70). Catalysed by glutamyl-tRNA reductase: hemA (OZX61_03260).
* Uroporphyrinogen III <=> Coproporphyrinogen III. Uroporphyrinogen III <=> Coproporphyrinogen III + 4 CO2 (R03197, EC 4.1.1.37). Catalysed by uroporphyrinogen decarboxylase: hemE (OZX61_04015).
* Coproporphyrinogen III <=> Protoporphyrinogen IX. Coproporphyrinogen III + Oxygen <=> Protoporphyrinogen IX + 2 CO2 + 2 H2O (R03220, EC 1.3.3.3). Catalysed by coproporphyrinogen III oxidase: hemF (OZX61_02405).
* Glycine <=> Ammonia. Glycine + Tetrahydrofolate + NAD+ <=> 5,10-Methylenetetrahydrofolate + Ammonia + CO2 + NADH + H+ (R01221, EC 1.4.1.27). Catalysed by dihydrolipoyl dehydrogenase: lpdA (OZX61_08075).
* GTP <=> 2,5-Diamino-6-(5-phospho-D-ribosylamino)pyrimidin-4(3H)-one. GTP + 4 H2O <=> Formate + 2,5-Diamino-6-(5-phospho-D-ribosylamino)pyrimidin-4(3H)-one + 2 Orthophosphate (R00425, EC 3.5.4.25). Catalysed by 3,4-dihydroxy 2-butanone 4-phosphate synthase / GTP cyclohydrolase II: ribBA (OZX61_00510).
* D-Ribulose 5-phosphate <=> L-3,4-Dihydroxybutan-2-one 4-phosphate. D-Ribulose 5-phosphate <=> L-3,4-Dihydroxybutan-2-one 4-phosphate + Formate (R07281, EC 4.1.99.12). Catalysed by 3,4-dihydroxy 2-butanone 4-phosphate synthase / GTP cyclohydrolase II: ribBA.
* 2-Polyprenyl-6-hydroxyphenol <=> 2-Polyprenyl-6-methoxyphenol. 2-Polyprenyl-6-hydroxyphenol + S-Adenosyl-L-methionine <=> 2-Polyprenyl-6-methoxyphenol + S-Adenosyl-L-homocysteine (R08769, EC 2.1.1.222). Catalysed by 2-polyprenyl-6-hydroxyphenyl methylase / 3-demethylubiquinone-9 3-methyltransferase: ubiG (OZX61_00135).
* 3-Demethylubiquinol <=> Ubiquinol. S-Adenosyl-L-methionine + 3-Demethylubiquinol <=> S-Adenosyl-L-homocysteine + Ubiquinol (R12657, EC 2.1.1.64). Catalysed by 2-polyprenyl-6-hydroxyphenyl methylase / 3-demethylubiquinone-9 3-methyltransferase: ubiG.
* 2-C-Methyl-D-erythritol 2,4-cyclodiphosphate <=> 1-Hydroxy-2-methyl-2-butenyl 4-diphosphate. 2-C-Methyl-D-erythritol 2,4-cyclodiphosphate + 2 Reduced ferredoxin <=> 1-Hydroxy-2-methyl-2-butenyl 4-diphosphate + H2O + 2 Oxidized ferredoxin (R08689, EC 1.17.7.1). Catalysed by (E)-4-hydroxy-3-methylbut-2-enyl-diphosphate synthase: ispG (OZX61_01875).
* 2-C-Methyl-D-erythritol 2,4-cyclodiphosphate <=> 1-Hydroxy-2-methyl-2-butenyl 4-diphosphate. 1-Hydroxy-2-methyl-2-butenyl 4-diphosphate + H2O + Oxidized flavodoxin <=> 2-C-Methyl-D-erythritol 2,4-cyclodiphosphate + Reduced flavodoxin (R10859, EC 1.17.7.3). Catalysed by (E)-4-hydroxy-3-methylbut-2-enyl-diphosphate synthase: ispG.
* L-Methionine <=> S-Adenosyl-L-methionine. Orthophosphate + Diphosphate + S-Adenosyl-L-methionine <=> ATP + L-Methionine + H2O (R00177, EC 2.5.1.6). Catalysed by S-adenosylmethionine synthetase: metK (OZX61_06370).
* L-Aspartate <=> 4-Phospho-L-aspartate. ATP + L-Aspartate <=> ADP + 4-Phospho-L-aspartate (R00480, EC 2.7.2.4). Catalysed by aspartate kinase: OZX61_04510.
* (2S,4S)-4-Hydroxy-2,3,4,5-tetrahydrodipicolinate <=> 2,3,4,5-Tetrahydrodipicolinate. 2,3,4,5-Tetrahydrodipicolinate + NAD+ + H2O <=> (2S,4S)-4-Hydroxy-2,3,4,5-tetrahydrodipicolinate + NADH + H+ (R04198, EC 1.17.1.8). Catalysed by 4-hydroxy-tetrahydrodipicolinate reductase: dapB (OZX61_00265).
* (2S,4S)-4-Hydroxy-2,3,4,5-tetrahydrodipicolinate <=> 2,3,4,5-Tetrahydrodipicolinate. 2,3,4,5-Tetrahydrodipicolinate + NADP+ + H2O <=> (2S,4S)-4-Hydroxy-2,3,4,5-tetrahydrodipicolinate + NADPH + H+ (R04199, EC 1.17.1.8). Catalysed by 4-hydroxy-tetrahydrodipicolinate reductase: dapB.
* LL-2,6-Diaminoheptanedioate <=> meso-2,6-Diaminoheptanedioate (R02735, EC 5.1.1.7). Catalysed by diaminopimelate epimerase: dapF (OZX61_04185).
* 2-Dehydro-3-deoxy-D-arabino-heptonate 7-phosphate <=> 3-Dehydroquinate. 2-Dehydro-3-deoxy-D-arabino-heptonate 7-phosphate <=> 3-Dehydroquinate + Orthophosphate (R03083, EC 4.2.3.4). Catalysed by 3-dehydroquinate synthase: aroB (OZX61_01435).
* L-Glutamine <=> Carbamoyl phosphate. 2 ATP + L-Glutamine + HCO3- + H2O <=> 2 ADP + Orthophosphate + L-Glutamate + Carbamoyl phosphate (R00575, EC 6.3.5.5). Catalysed by carbamoyl-phosphate synthase small subunit: carA (OZX61_02990).
* L-Citrulline <=> N-(L-Arginino)succinate. ATP + L-Citrulline + L-Aspartate <=> AMP + Diphosphate + N-(L-Arginino)succinate (R01954, EC 6.3.4.5). Catalysed by argininosuccinate synthase: argG (OZX61_08440).
* Chorismate <=> Anthranilate. Chorismate + Ammonia <=> Anthranilate + Pyruvate + H2O (R00985, EC 4.1.3.27). Catalysed by anthranilate synthase component I: trpE (OZX61_10915).
* Chorismate <=> Anthranilate. Chorismate + L-Glutamine <=> Anthranilate + Pyruvate + L-Glutamate (R00986, EC 4.1.3.27). Catalysed by anthranilate synthase component I: trpE.
* Phenylpyruvate <=> L-Phenylalanine. L-Phenylalanine + 2-Oxoglutarate <=> Phenylpyruvate + L-Glutamate (R00694, EC 2.6.1.9). Catalysed by histidinol-phosphate aminotransferase: hisC.
* Acetyl-CoA <=> Malonyl-CoA. ATP + Acetyl-CoA + HCO3- <=> ADP + Orthophosphate + Malonyl-CoA (R00742, EC 6.4.1.2). Catalysed by acetyl-CoA carboxylase, biotin carboxylase subunit: accC (OZX61_06040); acetyl-CoA carboxylase carboxyl transferase subunit beta: accD (OZX61_09865).
* Pyruvate <=> Acetyl-CoA. Pyruvate + CoA + NAD+ <=> Acetyl-CoA + CO2 + NADH + H+ (R00209, EC 1.2.1.104). Catalysed by pyruvate dehydrogenase E1 component: aceE (OZX61_00785); dihydrolipoyl dehydrogenase: lpdA.
* L-Tyrosine <=> 3-(4-Hydroxyphenyl)pyruvate. L-Tyrosine + 2-Oxoglutarate <=> 3-(4-Hydroxyphenyl)pyruvate + L-Glutamate (R00734, EC 2.6.1.9). Catalysed by histidinol-phosphate aminotransferase: hisC.
* Menaquinone <=> Menaquinol. Menaquinone + H+ + NADH <=> Menaquinol + NAD+ (R02964, EC 1.6.5.2). Catalysed by NAD(P)H dehydrogenase (quinone): wrbA (OZX61_09995).
* Phylloquinol <=> Phylloquinone. Phylloquinone + NADH + H+ <=> Phylloquinol + NAD+ (R03816, EC 1.6.5.2). Catalysed by NAD(P)H dehydrogenase (quinone): wrbA.
* 2-Oxoglutarate <=> Succinyl-CoA. 2-Oxoglutarate + CoA + NAD+ <=> Succinyl-CoA + CO2 + NADH + H+ (R08549, EC 1.2.1.105). Catalysed by dihydrolipoyl dehydrogenase: lpdA; 2-oxoglutarate dehydrogenase E2 component (dihydrolipoamide succinyltransferase): odhB (OZX61_08080).
* L-Glutamate <=> 2-Oxoglutarate. 2 L-Glutamate + NADP+ <=> L-Glutamine + 2-Oxoglutarate + NADPH + H+ (R00114, EC 1.4.1.13). Catalysed by glutamate synthase (NADPH) large chain: gltB (OZX61_01445).
* N-Acetyl-L-glutamate <=> N-Acetyl-L-glutamate 5-phosphate. ATP + N-Acetyl-L-glutamate <=> ADP + N-Acetyl-L-glutamate 5-phosphate (R02649, EC 2.7.2.8). Catalysed by acetylglutamate kinase: argB (OZX61_08995).
* Uroporphyrinogen I <=> Coproporphyrinogen I. Uroporphyrinogen I <=> Coproporphyrinogen I + 4 CO2 (R04972, EC 4.1.1.37). Catalysed by uroporphyrinogen decarboxylase: hemE.
* L-Serine <=> Pyruvate. L-Serine <=> Pyruvate + Ammonia (R00220, EC 4.3.1.19). Catalysed by threonine dehydratase: ilvA (OZX61_05475).
* Ammonia <=> L-Glutamine. L-Glutamine + H2O <=> L-Glutamate + Ammonia (R00256, EC 6.3.5.5). Catalysed by carbamoyl-phosphate synthase small subunit: carA.
* L-Proline <=> (S)-1-Pyrroline-5-carboxylate. L-Proline + Quinone <=> (S)-1-Pyrroline-5-carboxylate + Hydroquinone (R01253, EC 1.5.5.2). Catalysed by RHH-type transcriptional regulator, proline utilization regulon repressor / proline dehydrogenase / delta 1-pyrroline-5-carboxylate dehydrogenase: putA (OZX61_07815).
* N-Acetyl-L-glutamate 5-semialdehyde <=> N-Acetyl-L-glutamate 5-phosphate. N-Acetyl-L-glutamate 5-semialdehyde + Orthophosphate + NADP+ <=> N-Acetyl-L-glutamate 5-phosphate + NADPH + H+ (R03443, EC 1.2.1.38). Catalysed by N-acetyl-gamma-glutamyl-phosphate reductase: argC (OZX61_05490).
* D-Ribose 5-phosphate <=> D-Ribulose 5-phosphate (R01056, EC 5.3.1.6). Catalysed by ribose 5-phosphate isomerase A: rpiA (OZX61_05480).
* 2-Oxoadipate <=> Glutaryl-CoA. 2-Oxoadipate + CoA + NAD+ <=> Glutaryl-CoA + CO2 + NADH + H+ (R01933, EC 1.2.1.-). Catalysed by dihydrolipoyl dehydrogenase: lpdA; 2-oxoglutarate dehydrogenase E2 component (dihydrolipoamide succinyltransferase): odhB.
* Isocitrate <=> Oxalosuccinate. Isocitrate + NADP+ <=> Oxalosuccinate + NADPH + H+ (R01899, EC 1.1.1.42). Catalysed by isocitrate dehydrogenase: icd (OZX61_03645).
* Oxalosuccinate <=> 2-Oxoglutarate. Oxalosuccinate <=> 2-Oxoglutarate + CO2 (R00268, EC 1.1.1.42). Catalysed by isocitrate dehydrogenase: icd.
* (S)-Malate <=> Fumarate. (S)-Malate <=> Fumarate + H2O (R01082, EC 4.2.1.2). Catalysed by fumarate hydratase, class II: fumC (OZX61_05910).
* L-Threonine <=> 2-Oxobutanoate. L-Threonine <=> 2-Oxobutanoate + Ammonia (R00996, EC 4.3.1.19). Catalysed by threonine dehydratase: ilvA.
* IMP <=> 1-(5'-Phosphoribosyl)-5-formamido-4-imidazolecarboxamide. IMP + H2O <=> 1-(5'-Phosphoribosyl)-5-formamido-4-imidazolecarboxamide (R01127, EC 3.5.4.10). Catalysed by phosphoribosylaminoimidazolecarboxamide formyltransferase / IMP cyclohydrolase: purH (OZX61_07845).
* Xanthosine 5'-phosphate <=> Xanthine. Xanthosine 5'-phosphate + Diphosphate <=> Xanthine + 5-Phospho-alpha-D-ribose 1-diphosphate (R02142, EC 2.4.2.8). Catalysed by hypoxanthine phosphoribosyltransferase: hpt (OZX61_11810).
* Sulfate <=> Adenylyl sulfate. ATP + Sulfate <=> Diphosphate + Adenylyl sulfate (R00529, EC 2.7.7.4). Catalysed by sulfate adenylyltransferase subunit 2: cysD (OZX61_06685).
* 5-Phosphoribosylamine <=> 5-Phospho-alpha-D-ribose 1-diphosphate. 5-Phosphoribosylamine + Diphosphate + L-Glutamate <=> L-Glutamine + 5-Phospho-alpha-D-ribose 1-diphosphate + H2O (R01072, EC 2.4.2.14). Catalysed by amidophosphoribosyltransferase: purF (OZX61_05390).
* 5'-Phosphoribosyl-N-formylglycinamide <=> 2-(Formamido)-N1-(5'-phosphoribosyl)acetamidine. ATP + 5'-Phosphoribosyl-N-formylglycinamide + L-Glutamine + H2O <=> ADP + Orthophosphate + 2-(Formamido)-N1-(5'-phosphoribosyl)acetamidine + L-Glutamate (R04463, EC 6.3.5.3). Catalysed by phosphoribosylformylglycinamidine synthase: purL (OZX61_03990).
* 2-(Formamido)-N1-(5'-phosphoribosyl)acetamidine <=> Aminoimidazole ribotide. ATP + 2-(Formamido)-N1-(5'-phosphoribosyl)acetamidine <=> ADP + Orthophosphate + Aminoimidazole ribotide (R04208, EC 6.3.3.1). Catalysed by phosphoribosylformylglycinamidine cyclo-ligase: purM (OZX61_03885).
* 1-(5'-Phosphoribosyl)-5-amino-4-imidazolecarboxamide <=> 1-(5'-Phosphoribosyl)-5-formamido-4-imidazolecarboxamide. 10-Formyltetrahydrofolate + 1-(5'-Phosphoribosyl)-5-amino-4-imidazolecarboxamide <=> Tetrahydrofolate + 1-(5'-Phosphoribosyl)-5-formamido-4-imidazolecarboxamide (R04560, EC 2.1.2.3). Catalysed by phosphoribosylaminoimidazolecarboxamide formyltransferase / IMP cyclohydrolase: purH.
* 2-Octaprenyl-3-methyl-5-hydroxy-6-methoxy-1,4-benzoquinone <=> Ubiquinone-8. 2-Octaprenyl-3-methyl-5-hydroxy-6-methoxy-1,4-benzoquinone + S-Adenosyl-L-methionine <=> Ubiquinone-8 + S-Adenosyl-L-homocysteine (R05614, EC 2.1.1.64). Catalysed by 2-polyprenyl-6-hydroxyphenyl methylase / 3-demethylubiquinone-9 3-methyltransferase: ubiG.
* Enzyme N6-(dihydrolipoyl)lysine + NAD+ <=> Enzyme N6-(lipoyl)lysine + NADH + H+ (R07618, EC 1.8.1.4). Catalysed by dihydrolipoyl dehydrogenase: lpdA.
